blankName (saracardoso/Metabolic_Models): Chondroitin / heparan sulfate biosynthesis
Organism: Homo sapiens
45 reactions and 44 genes.

1. MAR07200, EC 2.4.2.26
   [protein]-L-serine + UDP-xylose => H+ + UDP + Xyl-L-Ser-[protein]  (endoplasmic reticulum)
   Genes: XYLT2 or XYLT1

2. MAR07202, EC 2.4.1.133
   UDP-galactose + Xyl-L-Ser-[protein] => Gal-Xyl-L-Ser-[protein] + H+ + UDP  (Golgi apparatus)
   Genes: B4GALT7

3. MAR07203, EC 2.4.1.134
   Gal-Xyl-L-Ser-[protein] + UDP-galactose => Gal2-Xyl-L-Ser-[protein] + H+ + UDP  (Golgi apparatus)
   Genes: B3GALT6

4. MAR07205, EC 2.4.1.135
   Gal2-Xyl-L-Ser-[protein] + UDP-glucuronate => 3-beta-D-glucuronosyl-3-beta-D-galactosyl-4-beta-D-galactosyl-O-beta-D-xylosylprotein + H+ + UDP  (Golgi apparatus)
   Genes: B3GAT1 or B3GAT2 or B3GAT3

5. MAR07206, EC 2.4.1.174
   3-beta-D-glucuronosyl-3-beta-D-galactosyl-4-beta-D-galactosyl-O-beta-D-xylosylprotein + UDP-N-acetyl-D-galactosamine => chondroitin sulfate precursor (GalNAc-GlcA-(Gal)2-Xyl-L-Ser (protein)) + H+ + UDP  (Golgi apparatus)
   Genes: CSGALNACT1 or CSGALNACT2 Closed in the default model.

6. MAR07491, EC 2.8.2.5, 2.8.2.35
   chondroitin sulfate precursor (GalNAc-GlcA-(Gal)2-Xyl-L-Ser (protein)) + 2 PAPS => chondroitin sulfate A (GalNAc4S-GlcA), B (IdoA2S-GalNAc4S), and E (GalNAc4,6diS-GlcA), precursor 1 + 2 H+ + 2 PAP  (Golgi apparatus)
   Genes: CHST12 or CHST14 or CHST11 or CHST13 Closed in the default model.

7. MAR07492, EC 2.8.2.17
   chondroitin sulfate A (GalNAc4S-GlcA), B (IdoA2S-GalNAc4S), and E (GalNAc4,6diS-GlcA), precursor 1 + 2 PAPS => chondroitin sulfate E (GalNAc4,6diS-GlcA), precursor 2 + 2 H+ + 2 PAP  (Golgi apparatus)
   Genes: CHST7 Closed in the default model.

8. MAR07493, EC 2.4.1.175, 2.4.1.226
   chondroitin sulfate E (GalNAc4,6diS-GlcA), precursor 2 + UDP-glucuronate => chondroitin sulfate E (GalNAc4,6diS-GlcA), precursor 3 + H+ + UDP  (Golgi apparatus)
   Genes: CHPF2 or CHPF or CHSY1 or CHSY3 Closed in the default model.

9. MAR07494, EC 2.4.1.226
   chondroitin sulfate E (GalNAc4,6diS-GlcA), precursor 3 + UDP-N-acetylglucosamine => chondroitin sulfate E (GalNAc4,6diS-GlcA), precursor 4 + H+ + UDP  (Golgi apparatus)
   Genes: CHPF or CHSY1 or CSGALNACT1 or CSGALNACT2 or CHSY3 Closed in the default model.

10. MAR07551
   chondroitin sulfate E (GalNAc4,6diS-GlcA), precursor 4 + PAPS => chondroitin sulfate E (GalNAc4,6diS-GlcA), precursor 5a + H+ + PAP  (Golgi apparatus)
   Genes: CHST12 or CHST14 or CHST11 or CHST13 Closed in the default model.

11. MAR07553, EC 2.8.2.17
   chondroitin sulfate E (GalNAc4,6diS-GlcA), precursor 5a + PAPS => chondroitin sulfate E (GalNAc4,6diS-GlcA) proteoglycan + H+ + PAP  (Golgi apparatus)
   Genes: CHST7 Closed in the default model.

12. MAR07552, EC 2.8.2.17, 2.8.2.33
   chondroitin sulfate E (GalNAc4,6diS-GlcA), precursor 4 + PAPS => chondroitin sulfate E (GalNAc4,6diS-GlcA), precursor 5b + H+ + PAP  (Golgi apparatus)
   Genes: CHST3 or CHST7 or CHST15 Closed in the default model.

13. MAR07554
   chondroitin sulfate E (GalNAc4,6diS-GlcA), precursor 5b + PAPS => chondroitin sulfate E (GalNAc4,6diS-GlcA) proteoglycan + H+ + PAP  (Golgi apparatus)
   Evidence: PMID 10956661 Closed in the default model.

14. MAR07495, EC 2.4.1.175, 2.4.1.226
   chondroitin sulfate A (GalNAc4S-GlcA), B (IdoA2S-GalNAc4S), and E (GalNAc4,6diS-GlcA), precursor 1 + UDP-glucuronate => chondroitin sulfate A (GalNAc4S-GlcA) and B (IdoA2S-GalNAc4S), precursor 2 + H+ + UDP  (Golgi apparatus)
   Genes: CHPF2 or CHPF or CHSY1 or CHSY3 Closed in the default model.

15. MAR07496, EC 2.4.1.226
   chondroitin sulfate A (GalNAc4S-GlcA) and B (IdoA2S-GalNAc4S), precursor 2 + UDP-N-acetylglucosamine => chondroitin sulfate A (GalNAc4S-GlcA) and B (IdoA2S-GalNAc4S), precursor 3 + H+ + UDP  (Golgi apparatus)
   Genes: CHPF or CHSY1 or CSGALNACT1 or CSGALNACT2 or CHSY3 Closed in the default model.

16. MAR07497
   chondroitin sulfate A (GalNAc4S-GlcA) and B (IdoA2S-GalNAc4S), precursor 3 => chondroitin sulfate B (IdoA2S-GalNAc4S), precursor 4  (Golgi apparatus) Closed in the default model.

17. MAR07509, EC 2.8.2.5, 2.8.2.35
   chondroitin sulfate B (IdoA2S-GalNAc4S), precursor 4 + PAPS => chondroitin sulfate B (IdoA2S-GalNAc4s), precursor 5 + H+ + PAP  (Golgi apparatus)
   Genes: CHST12 or CHST14 or CHST11 or CHST13 Closed in the default model.

18. MAR07510, EC 5.1.3.19, 2.8.2.-
   chondroitin sulfate B (IdoA2S-GalNAc4s), precursor 5 + PAPS => chondroitin sulfate B - dermatan sulfate (IdoA2S-GalNAc4S) proteoglycan + H+ + PAP  (Golgi apparatus)
   Genes: DSE or UST Closed in the default model.

19. MAR07498
   chondroitin sulfate A (GalNAc4S-GlcA) and B (IdoA2S-GalNAc4S), precursor 3 + PAPS => chondroitin sulfate A (GalNAc4S-GlcA) proteoglycan + H+ + PAP  (Golgi apparatus)
   Genes: CHST12 or CHST14 or CHST11 or CHST13 Closed in the default model.

20. MAR07519, EC 2.8.2.17, 2.8.2.33
   chondroitin sulfate precursor (GalNAc-GlcA-(Gal)2-Xyl-L-Ser (protein)) + 2 PAPS => chondroitin sulfate C (GalNAc6S-GlcA) and D (GlcNAc6S-GlcA2S), precursor 1 + 2 H+ + 2 PAP  (Golgi apparatus)
   Genes: CHST3 or CHST7 or CHST15 Closed in the default model.

21. MAR07490
   chondroitin sulfate C (GalNAc6S-GlcA) and D (GlcNAc6S-GlcA2S), precursor 1 + 2 PAPS => chondroitin sulfate E (GalNAc4,6diS-GlcA), precursor 2 + 2 H+ + 2 PAP  (Golgi apparatus) Closed in the default model.

22. MAR07520, EC 2.4.1.175, 2.4.1.226
   chondroitin sulfate C (GalNAc6S-GlcA) and D (GlcNAc6S-GlcA2S), precursor 1 + UDP-glucuronate => chondroitin sulfate C (GalNAc6S-GlcA), precursor 2 + H+ + UDP  (Golgi apparatus)
   Genes: CHPF2 or CHPF or CHSY1 or CHSY3 Closed in the default model.

23. MAR07521, EC 2.4.1.226
   chondroitin sulfate C (GalNAc6S-GlcA), precursor 2 + UDP-N-acetylglucosamine => chondroitin sulfate C (GalNAc6S-GlcA), precursor 3 + H+ + UDP  (Golgi apparatus)
   Genes: CHPF or CHSY1 or CSGALNACT1 or CSGALNACT2 or CHSY3 Closed in the default model.

24. MAR07522, EC 2.8.2.17, 2.8.2.33
   chondroitin sulfate C (GalNAc6S-GlcA), precursor 3 + PAPS => chondroitin sulfate C (GalNAc6S-GlcA) proteoglycan + H+ + PAP  (Golgi apparatus)
   Genes: CHST3 or CHST7 or CHST15 Closed in the default model.

25. MAR07534, EC 2.8.2.-
   chondroitin sulfate C (GalNAc6S-GlcA) and D (GlcNAc6S-GlcA2S), precursor 1 + PAPS => chondroitin sulfate D (GlcNAc6S-GlcA2S) precursor 2 + H+ + PAP  (Golgi apparatus)
   Genes: UST Closed in the default model.

26. MAR07535, EC 2.4.1.175, 2.4.1.226
   chondroitin sulfate D (GlcNAc6S-GlcA2S) precursor 2 + UDP-glucuronate => chondroitin sulfate D (GlcNAc6S-GlcA2S), precursor 3 + H+ + UDP  (Golgi apparatus)
   Genes: CHPF2 or CHPF or CHSY1 or CHSY3 Closed in the default model.

27. MAR07536, EC 2.4.1.226
   chondroitin sulfate D (GlcNAc6S-GlcA2S), precursor 3 + UDP-N-acetylglucosamine => chondroitin sulfate D (GlcNAc6S-GlcA2S), precursor 4 + H+ + UDP  (Golgi apparatus)
   Genes: CHPF or CHSY1 or CSGALNACT1 or CSGALNACT2 or CHSY3 Closed in the default model.

28. MAR07537, EC 2.8.2.17, 2.8.2.33
   chondroitin sulfate D (GlcNAc6S-GlcA2S), precursor 4 + PAPS => chondroitin sulfate D (GlcNAc6S-GlcA2S), precursor 5 + H+ + PAP  (Golgi apparatus)
   Genes: CHST3 or CHST7 or CHST15 Closed in the default model.

29. MAR07538, EC 2.8.2.-
   chondroitin sulfate D (GlcNAc6S-GlcA2S), precursor 5 + PAPS => chondroitin sulfate D (GlcNAc6S-GlcA2S) proteoglycan + H+ + PAP  (Golgi apparatus)
   Genes: UST Closed in the default model.

30. MAR07207, EC 2.4.1.223
   3-beta-D-glucuronosyl-3-beta-D-galactosyl-4-beta-D-galactosyl-O-beta-D-xylosylprotein + UDP-N-acetylglucosamine => H+ + heparan sulfate, precursor 1 + UDP  (Golgi apparatus)
   Genes: EXTL3 or EXTL2

31. MAR07208, EC 2.4.1.224, 2.4.1.225
   heparan sulfate, precursor 1 + UDP-glucuronate => H+ + heparan sulfate, precursor 2 + UDP  (Golgi apparatus)
   Genes: EXT2 and EXT1

32. MAR07209, EC 2.4.1.223, 2.4.1.224, 2.4.1.225
   heparan sulfate, precursor 2 + UDP-N-acetylglucosamine => H+ + heparan sulfate, precursor 3 + UDP  (Golgi apparatus)
   Genes: (EXT2 and EXT1) or EXTL3 or EXTL1

33. MAR07210, EC 2.4.1.224, 2.4.1.225
   heparan sulfate, precursor 3 + UDP-glucuronate => H+ + heparan sulfate, precursor 4 + UDP  (Golgi apparatus)
   Genes: EXT2 and EXT1

34. MAR07211, EC 2.4.1.223, 2.4.1.224, 2.4.1.225
   heparan sulfate, precursor 4 + UDP-N-acetylglucosamine => H+ + heparan sulfate, precursor 5 + UDP  (Golgi apparatus)
   Genes: (EXT2 and EXT1) or EXTL3 or EXTL1

35. MAR07212, EC 2.4.1.224, 2.4.1.225
   heparan sulfate, precursor 5 + UDP-glucuronate => H+ + heparan sulfate, precursor 6 + UDP  (Golgi apparatus)
   Genes: EXT2 and EXT1

36. MAR07213, EC 2.4.1.223, 2.4.1.224, 2.4.1.225
   heparan sulfate, precursor 6 + UDP-N-acetylglucosamine => H+ + heparan sulfate, precursor 7 + UDP  (Golgi apparatus)
   Genes: (EXT2 and EXT1) or EXTL3 or EXTL1

37. MAR07214, EC 2.4.1.224, 2.4.1.225
   heparan sulfate, precursor 7 + UDP-glucuronate => H+ + heparan sulfate, precursor 8 + UDP  (Golgi apparatus)
   Genes: EXT2 and EXT1

38. MAR07215, EC 2.4.1.223, 2.4.1.224, 2.4.1.225
   heparan sulfate, precursor 8 + UDP-N-acetylglucosamine => H+ + heparan sulfate, precursor 9 + UDP  (Golgi apparatus)
   Genes: (EXT2 and EXT1) or EXTL3 or EXTL1

39. MAR07216, EC 2.8.2.8
   4 H2O + heparan sulfate, precursor 9 + 4 PAPS => 4 acetate + 4 H+ + heparan sulfate, precursor 10 + 4 PAP  (Golgi apparatus)
   Genes: NDST1 or NDST4 or NDST3 or NDST2 or ENSG00000272916

40. MAR07217, EC 5.1.3.17
   heparan sulfate, precursor 10 => heparan sulfate, precursor 11  (Golgi apparatus)
   Genes: GLCE

41. MAR07218, EC 2.8.2.-
   heparan sulfate, precursor 11 + 2 PAPS => 2 H+ + heparan sulfate, precursor 12 + 2 PAP  (Golgi apparatus)
   Genes: HS2ST1

42. MAR07219, EC 2.8.2.-
   heparan sulfate, precursor 12 + 3 PAPS => 3 H+ + heparan sulfate, precursor 13 + 3 PAP  (Golgi apparatus)
   Genes: HS6ST1 or HS6ST2 or HS6ST3

43. MAR07220, EC 2.8.2.23
   heparan sulfate, precursor 13 + PAPS => H+ + heparan sulfate, precursor 14 + PAP  (Golgi apparatus)
   Genes: HS3ST1 or HS3ST4 or HS3ST5

44. MAR07221, EC 2.8.2.23, 2.8.2.29
   heparan sulfate, precursor 14 + PAPS => H+ + heparan sulfate, precursor 15 + PAP  (Golgi apparatus)
   Genes: HS3ST2 or HS3ST4 or HS3ST5

45. MAR07222, EC 2.8.2.23, 2.8.2.30
   heparan sulfate, precursor 15 + PAPS => H+ + heparan sulfate proteoglycan + PAP  (Golgi apparatus)
   Genes: HS3ST1 or HS3ST3B1 or HS3ST3A1 or HS3ST6 or HS3ST4 or HS3ST5

Genes: XYLT2, XYLT1, B4GALT7, B3GALT6, B3GAT1, B3GAT2, B3GAT3, CSGALNACT1, CSGALNACT2, EXTL3, EXTL2, EXT2, EXT1, EXTL1, NDST1, NDST4, NDST3, NDST2, ENSG00000272916, GLCE, HS2ST1, HS6ST1, HS6ST2, HS6ST3, HS3ST1, HS3ST4, HS3ST5, HS3ST2, HS3ST3B1, HS3ST3A1, HS3ST6, CHST12, CHST14, CHST11, CHST13, CHST7, CHPF2, CHPF, CHSY1, CHSY3, DSE, UST, CHST3, CHST15